# Fatty acid metabolism - Variovorax sp. PAMC26660
KEGG pathway vaz01212
Organism: Variovorax sp. PAMC26660 (Prokaryotes > Bacteria > Betaproteobacteria > Variovorax)
Genes are placed on KEGG's reference pathway by orthology. The organism may not use every step.
Only part of this genome's gene assignments is listed here.
Class: Pathway map

## Fatty acid biosynthesis, elongation (module M00083, complete in this genome)
1. Acetyl-[acyl-carrier protein] + Malonyl-[acyl-carrier protein] => Acetoacetyl-[acp]. Reaction R04355.
2. Acetoacetyl-[acp] => (3R)-3-Hydroxybutanoyl-[acyl-carrier protein]. (3R)-3-Hydroxybutanoyl-[acyl-carrier protein] + NADP+ <=> Acetoacetyl-[acp] + NADPH + H+ (R04533, EC 1.1.1.100). Catalysed by 3-oxoacyl-[acyl-carrier protein] reductase: fabG (H7F35_19975).
3. (3R)-3-Hydroxybutanoyl-[acyl-carrier protein] => But-2-enoyl-[acyl-carrier protein]. (3R)-3-Hydroxybutanoyl-[acyl-carrier protein] <=> But-2-enoyl-[acyl-carrier protein] + H2O (R04428, EC 4.2.1.59). Catalysed by 3-hydroxyacyl-[acyl-carrier-protein] dehydratase: fabZ (H7F35_32525).
4. But-2-enoyl-[acyl-carrier protein] => Butyryl-[acp]. Butyryl-[acp] + NAD+ <=> But-2-enoyl-[acyl-carrier protein] + NADH + H+ (R04429, EC 1.3.1.9). Catalysed by enoyl-[acyl-carrier protein] reductase I: fabI (H7F35_31425); enoyl-[acyl-carrier protein] reductase / trans-2-enoyl-CoA reductase (NAD+): H7F35_04355. Alternatively: Butyryl-[acp] + NADP+ <=> But-2-enoyl-[acyl-carrier protein] + NADPH + H+ (R04430, EC 1.3.1.10). Catalysed by enoyl-[acyl-carrier protein] reductase I: fabI.
5. Butyryl-[acp] + Malonyl-[acyl-carrier protein] => 3-Oxohexanoyl-[acp]. Reaction R04952.
6. 3-Oxohexanoyl-[acp] => (3R)-3-Hydroxyhexanoyl-[acyl-carrier protein]. (3R)-3-Hydroxyhexanoyl-[acyl-carrier protein] + NADP+ <=> 3-Oxohexanoyl-[acp] + NADPH + H+ (R04953, EC 1.1.1.100). Catalysed by 3-oxoacyl-[acyl-carrier protein] reductase: fabG.
7. (3R)-3-Hydroxyhexanoyl-[acyl-carrier protein] => trans-Hex-2-enoyl-[acp]. (3R)-3-Hydroxyhexanoyl-[acyl-carrier protein] <=> trans-Hex-2-enoyl-[acp] + H2O (R04954, EC 4.2.1.59). Catalysed by 3-hydroxyacyl-[acyl-carrier-protein] dehydratase: fabZ.
8. trans-Hex-2-enoyl-[acp] => Hexanoyl-[acp]. Hexanoyl-[acp] + NAD+ <=> trans-Hex-2-enoyl-[acp] + NADH + H+ (R04955, EC 1.3.1.9). Catalysed by enoyl-[acyl-carrier protein] reductase I: fabI; enoyl-[acyl-carrier protein] reductase / trans-2-enoyl-CoA reductase (NAD+): H7F35_04355. Alternatively: Hexanoyl-[acp] + NADP+ <=> trans-Hex-2-enoyl-[acp] + NADPH + H+ (R04956, EC 1.3.1.10). Catalysed by enoyl-[acyl-carrier protein] reductase I: fabI.
9. Hexanoyl-[acp] + Malonyl-[acyl-carrier protein] => 3-Oxooctanoyl-[acp]. Reaction R04957.
10. 3-Oxooctanoyl-[acp] => (3R)-3-Hydroxyoctanoyl-[acyl-carrier protein]. (3R)-3-Hydroxyoctanoyl-[acyl-carrier protein] + NADP+ <=> 3-Oxooctanoyl-[acp] + NADPH + H+ (R04536, EC 1.1.1.100). Catalysed by 3-oxoacyl-[acyl-carrier protein] reductase: fabG.
11. (3R)-3-Hydroxyoctanoyl-[acyl-carrier protein] => trans-Oct-2-enoyl-[acp]. (3R)-3-Hydroxyoctanoyl-[acyl-carrier protein] <=> trans-Oct-2-enoyl-[acp] + H2O (R04537, EC 4.2.1.59). Catalysed by 3-hydroxyacyl-[acyl-carrier-protein] dehydratase: fabZ.
12. trans-Oct-2-enoyl-[acp] => Octanoyl-[acp]. Octanoyl-[acp] + NAD+ <=> trans-Oct-2-enoyl-[acp] + NADH + H+ (R04958, EC 1.3.1.9). Catalysed by enoyl-[acyl-carrier protein] reductase I: fabI; enoyl-[acyl-carrier protein] reductase / trans-2-enoyl-CoA reductase (NAD+): H7F35_04355. Alternatively: Octanoyl-[acp] + NADP+ <=> trans-Oct-2-enoyl-[acp] + NADPH + H+ (R04959, EC 1.3.1.10). Catalysed by enoyl-[acyl-carrier protein] reductase I: fabI.
13. Octanoyl-[acp] + Malonyl-[acyl-carrier protein] => 3-Oxodecanoyl-[acp]. Reaction R04960.
14. 3-Oxodecanoyl-[acp] => (3R)-3-Hydroxydecanoyl-[acyl-carrier protein]. (3R)-3-Hydroxydecanoyl-[acyl-carrier protein] + NADP+ <=> 3-Oxodecanoyl-[acp] + NADPH (R04534, EC 1.1.1.100). Catalysed by 3-oxoacyl-[acyl-carrier protein] reductase: fabG.
15. (3R)-3-Hydroxydecanoyl-[acyl-carrier protein] => trans-Dec-2-enoyl-[acp]. (3R)-3-Hydroxydecanoyl-[acyl-carrier protein] <=> trans-Dec-2-enoyl-[acp] + H2O (R04535, EC 4.2.1.59). Catalysed by 3-hydroxyacyl-[acyl-carrier-protein] dehydratase: fabZ.
16. trans-Dec-2-enoyl-[acp] => Decanoyl-[acp]. Decanoyl-[acp] + NAD+ <=> trans-Dec-2-enoyl-[acp] + NADH + H+ (R04961, EC 1.3.1.9). Catalysed by enoyl-[acyl-carrier protein] reductase I: fabI; enoyl-[acyl-carrier protein] reductase / trans-2-enoyl-CoA reductase (NAD+): H7F35_04355. Alternatively: Decanoyl-[acp] + NADP+ <=> trans-Dec-2-enoyl-[acp] + NADPH + H+ (R04962, EC 1.3.1.10). Catalysed by enoyl-[acyl-carrier protein] reductase I: fabI.
17. Decanoyl-[acp] + Malonyl-[acyl-carrier protein] => 3-Oxododecanoyl-[acp]. Reaction R04963.
18. 3-Oxododecanoyl-[acp] => (3R)-3-Hydroxydodecanoyl-[acyl-carrier protein]. (3R)-3-Hydroxydodecanoyl-[acyl-carrier protein] + NADP+ <=> 3-Oxododecanoyl-[acp] + NADPH + H+ (R04964, EC 1.1.1.100). Catalysed by 3-oxoacyl-[acyl-carrier protein] reductase: fabG.
19. (3R)-3-Hydroxydodecanoyl-[acyl-carrier protein] => trans-Dodec-2-enoyl-[acp]. (3R)-3-Hydroxydodecanoyl-[acyl-carrier protein] <=> trans-Dodec-2-enoyl-[acp] + H2O (R04965, EC 4.2.1.59). Catalysed by 3-hydroxyacyl-[acyl-carrier-protein] dehydratase: fabZ.
20. trans-Dodec-2-enoyl-[acp] => Dodecanoyl-[acyl-carrier protein]. Dodecanoyl-[acyl-carrier protein] + NAD+ <=> trans-Dodec-2-enoyl-[acp] + NADH + H+ (R04724, EC 1.3.1.9). Catalysed by enoyl-[acyl-carrier protein] reductase I: fabI; enoyl-[acyl-carrier protein] reductase / trans-2-enoyl-CoA reductase (NAD+): H7F35_04355. Alternatively: Dodecanoyl-[acyl-carrier protein] + NADP+ <=> trans-Dodec-2-enoyl-[acp] + NADPH + H+ (R04725, EC 1.3.1.10). Catalysed by enoyl-[acyl-carrier protein] reductase I: fabI.
21. Dodecanoyl-[acyl-carrier protein] + Malonyl-[acyl-carrier protein] => 3-Oxotetradecanoyl-[acp]. Reaction R04726.
22. 3-Oxotetradecanoyl-[acp] => (3R)-3-Hydroxytetradecanoyl-[acyl-carrier protein]. (3R)-3-Hydroxytetradecanoyl-[acyl-carrier protein] + NADP+ <=> 3-Oxotetradecanoyl-[acp] + NADPH + H+ (R04566, EC 1.1.1.100). Catalysed by 3-oxoacyl-[acyl-carrier protein] reductase: fabG.
23. (3R)-3-Hydroxytetradecanoyl-[acyl-carrier protein] => trans-Tetradec-2-enoyl-[acp]. (3R)-3-Hydroxytetradecanoyl-[acyl-carrier protein] <=> trans-Tetradec-2-enoyl-[acp] + H2O (R04568, EC 4.2.1.59). Catalysed by 3-hydroxyacyl-[acyl-carrier-protein] dehydratase: fabZ.
24. trans-Tetradec-2-enoyl-[acp] => Tetradecanoyl-[acp]. Tetradecanoyl-[acp] + NAD+ <=> trans-Tetradec-2-enoyl-[acp] + NADH + H+ (R04966, EC 1.3.1.9). Catalysed by enoyl-[acyl-carrier protein] reductase I: fabI; enoyl-[acyl-carrier protein] reductase / trans-2-enoyl-CoA reductase (NAD+): H7F35_04355. Alternatively: Tetradecanoyl-[acp] + NADP+ <=> trans-Tetradec-2-enoyl-[acp] + NADPH + H+ (R04967, EC 1.3.1.10). Catalysed by enoyl-[acyl-carrier protein] reductase I: fabI.
25. Tetradecanoyl-[acp] + Malonyl-[acyl-carrier protein] => 3-Oxohexadecanoyl-[acp]. Reaction R04968.
26. 3-Oxohexadecanoyl-[acp] => (3R)-3-Hydroxypalmitoyl-[acyl-carrier protein]. (3R)-3-Hydroxypalmitoyl-[acyl-carrier protein] + NADP+ <=> 3-Oxohexadecanoyl-[acp] + NADPH + H+ (R04543, EC 1.1.1.100). Catalysed by 3-oxoacyl-[acyl-carrier protein] reductase: fabG.
27. (3R)-3-Hydroxypalmitoyl-[acyl-carrier protein] => trans-Hexadec-2-enoyl-[acp]. (3R)-3-Hydroxypalmitoyl-[acyl-carrier protein] <=> trans-Hexadec-2-enoyl-[acp] + H2O (R04544, EC 4.2.1.59). Catalysed by 3-hydroxyacyl-[acyl-carrier-protein] dehydratase: fabZ.
28. trans-Hexadec-2-enoyl-[acp] => Hexadecanoyl-[acp]. Hexadecanoyl-[acp] + NAD+ <=> trans-Hexadec-2-enoyl-[acp] + NADH + H+ (R04969, EC 1.3.1.9). Catalysed by enoyl-[acyl-carrier protein] reductase I: fabI; enoyl-[acyl-carrier protein] reductase / trans-2-enoyl-CoA reductase (NAD+): H7F35_04355. Alternatively: Hexadecanoyl-[acp] + NADP+ <=> trans-Hexadec-2-enoyl-[acp] + NADPH + H+ (R04970, EC 1.3.1.10). Catalysed by enoyl-[acyl-carrier protein] reductase I: fabI.

## beta-Oxidation (module M00087, complete in this genome)
1. Palmitoyl-CoA => trans-Hexadec-2-enoyl-CoA. Palmitoyl-CoA + FAD <=> trans-Hexadec-2-enoyl-CoA + FADH2 (R01279, EC 1.3.8.7, 1.3.99.-). Catalysed by acyl-CoA dehydrogenase: H7F35_08015, H7F35_13785, H7F35_28745; acyl-CoA dehydrogenase: H7F35_20245.
2. trans-Hexadec-2-enoyl-CoA <=> (S)-3-Hydroxyhexadecanoyl-CoA. (S)-3-Hydroxyhexadecanoyl-CoA <=> trans-Hexadec-2-enoyl-CoA + H2O (R04738, EC 4.2.1.17). Catalysed by enoyl-CoA hydratase: H7F35_07475.
3. (S)-3-Hydroxyhexadecanoyl-CoA <=> 3-Oxopalmitoyl-CoA. (S)-3-Hydroxyhexadecanoyl-CoA + NAD+ <=> 3-Oxopalmitoyl-CoA + NADH + H+ (R04737, EC 1.1.1.35). Catalysed by 3-hydroxyacyl-CoA dehydrogenase: H7F35_16125, H7F35_16345, H7F35_30330.
4. 3-Oxopalmitoyl-CoA <=> Tetradecanoyl-CoA + Acetyl-CoA. Tetradecanoyl-CoA + Acetyl-CoA <=> CoA + 3-Oxopalmitoyl-CoA (R03991, EC 2.3.1.16). Catalysed by acetyl-CoA acyltransferase: H7F35_07585, H7F35_14795, H7F35_16340, H7F35_30320, H7F35_16135, H7F35_23725.
5. Tetradecanoyl-CoA => trans-Tetradec-2-enoyl-CoA. Tetradecanoyl-CoA + FAD <=> trans-Tetradec-2-enoyl-CoA + FADH2 (R03990, EC 1.3.8.7, 1.3.99.-). Catalysed by acyl-CoA dehydrogenase: H7F35_08015, H7F35_13785, H7F35_28745; acyl-CoA dehydrogenase: H7F35_20245.
6. trans-Tetradec-2-enoyl-CoA <=> (S)-3-Hydroxytetradecanoyl-CoA. (S)-3-Hydroxytetradecanoyl-CoA <=> trans-Tetradec-2-enoyl-CoA + H2O (R04740, EC 4.2.1.17). Catalysed by enoyl-CoA hydratase: H7F35_07475.
7. (S)-3-Hydroxytetradecanoyl-CoA <=> 3-Oxotetradecanoyl-CoA. (S)-3-Hydroxytetradecanoyl-CoA + NAD+ <=> 3-Oxotetradecanoyl-CoA + NADH (R04739, EC 1.1.1.35). Catalysed by 3-hydroxyacyl-CoA dehydrogenase: H7F35_16125, H7F35_16345, H7F35_30330.
8. 3-Oxotetradecanoyl-CoA <=> Lauroyl-CoA + Acetyl-CoA. Lauroyl-CoA + Acetyl-CoA <=> CoA + 3-Oxotetradecanoyl-CoA (R03858, EC 2.3.1.16). Catalysed by acetyl-CoA acyltransferase: H7F35_07585, H7F35_14795, H7F35_16340, H7F35_30320, H7F35_16135, H7F35_23725.
9. Lauroyl-CoA => 2-trans-Dodecenoyl-CoA. Lauroyl-CoA + FAD <=> 2-trans-Dodecenoyl-CoA + FADH2 (R03857, EC 1.3.8.7, 1.3.99.-). Catalysed by acyl-CoA dehydrogenase: H7F35_08015, H7F35_13785, H7F35_28745; acyl-CoA dehydrogenase: H7F35_20245.
10. 2-trans-Dodecenoyl-CoA <=> (S)-3-Hydroxydodecanoyl-CoA. (S)-3-Hydroxydodecanoyl-CoA <=> 2-trans-Dodecenoyl-CoA + H2O (R04170, EC 4.2.1.17). Catalysed by enoyl-CoA hydratase: H7F35_07475.
11. (S)-3-Hydroxydodecanoyl-CoA <=> 3-Oxododecanoyl-CoA. (S)-3-Hydroxydodecanoyl-CoA + NAD+ <=> 3-Oxododecanoyl-CoA + NADH + H+ (R04741, EC 1.1.1.35). Catalysed by 3-hydroxyacyl-CoA dehydrogenase: H7F35_16125, H7F35_16345, H7F35_30330.
12. 3-Oxododecanoyl-CoA <=> Decanoyl-CoA + Acetyl-CoA. Decanoyl-CoA + Acetyl-CoA <=> CoA + 3-Oxododecanoyl-CoA (R04742, EC 2.3.1.16). Catalysed by acetyl-CoA acyltransferase: H7F35_07585, H7F35_14795, H7F35_16340, H7F35_30320, H7F35_16135, H7F35_23725.
13. Decanoyl-CoA => trans-Dec-2-enoyl-CoA. Decanoyl-CoA + FAD <=> trans-Dec-2-enoyl-CoA + FADH2 (R04754, EC 1.3.8.7, 1.3.99.-). Catalysed by acyl-CoA dehydrogenase: H7F35_08015, H7F35_13785, H7F35_28745; acyl-CoA dehydrogenase: H7F35_20245.
14. trans-Dec-2-enoyl-CoA <=> (S)-Hydroxydecanoyl-CoA. (S)-Hydroxydecanoyl-CoA <=> trans-Dec-2-enoyl-CoA + H2O (R04744, EC 4.2.1.17). Catalysed by enoyl-CoA hydratase: H7F35_07475.
15. (S)-Hydroxydecanoyl-CoA <=> 3-Oxodecanoyl-CoA. (S)-Hydroxydecanoyl-CoA + NAD+ <=> 3-Oxodecanoyl-CoA + NADH + H+ (R04743, EC 1.1.1.35). Catalysed by 3-hydroxyacyl-CoA dehydrogenase: H7F35_16125, H7F35_16345, H7F35_30330.
16. 3-Oxodecanoyl-CoA <=> Octanoyl-CoA + Acetyl-CoA. Octanoyl-CoA + Acetyl-CoA <=> CoA + 3-Oxodecanoyl-CoA (R03778, EC 2.3.1.16). Catalysed by acetyl-CoA acyltransferase: H7F35_07585, H7F35_14795, H7F35_16340, H7F35_30320, H7F35_16135, H7F35_23725.
17. Octanoyl-CoA => trans-Oct-2-enoyl-CoA. Octanoyl-CoA + FAD <=> trans-Oct-2-enoyl-CoA + FADH2 (R03777, EC 1.3.8.7, 1.3.99.-). Catalysed by acyl-CoA dehydrogenase: H7F35_08015, H7F35_13785, H7F35_28745; acyl-CoA dehydrogenase: H7F35_20245.
18. trans-Oct-2-enoyl-CoA <=> (S)-3-Hydroxyoctanoyl-CoA. (S)-3-Hydroxyoctanoyl-CoA <=> trans-Oct-2-enoyl-CoA + H2O (R04746, EC 4.2.1.17). Catalysed by enoyl-CoA hydratase: H7F35_07475.
19. (S)-3-Hydroxyoctanoyl-CoA <=> 3-Oxooctanoyl-CoA. (S)-3-Hydroxyoctanoyl-CoA + NAD+ <=> 3-Oxooctanoyl-CoA + NADH + H+ (R04745, EC 1.1.1.35). Catalysed by 3-hydroxyacyl-CoA dehydrogenase: H7F35_16125, H7F35_16345, H7F35_30330.
20. 3-Oxooctanoyl-CoA <=> Hexanoyl-CoA + Acetyl-CoA. Hexanoyl-CoA + Acetyl-CoA <=> CoA + 3-Oxooctanoyl-CoA (R04747, EC 2.3.1.16). Catalysed by acetyl-CoA acyltransferase: H7F35_07585, H7F35_14795, H7F35_16340, H7F35_30320, H7F35_16135, H7F35_23725.
21. Hexanoyl-CoA => trans-Hex-2-enoyl-CoA. Hexanoyl-CoA + FAD <=> trans-Hex-2-enoyl-CoA + FADH2 (R04751, EC 1.3.8.1, 1.3.8.7, 1.3.99.-). Catalysed by butyryl-CoA dehydrogenase: H7F35_08160; acyl-CoA dehydrogenase: H7F35_08015, H7F35_13785, H7F35_28745; acyl-CoA dehydrogenase: H7F35_20245.
22. trans-Hex-2-enoyl-CoA <=> (S)-Hydroxyhexanoyl-CoA. (S)-Hydroxyhexanoyl-CoA <=> trans-Hex-2-enoyl-CoA + H2O (R04749, EC 4.2.1.17). Catalysed by enoyl-CoA hydratase: H7F35_07475.
23. (S)-Hydroxyhexanoyl-CoA <=> 3-Oxohexanoyl-CoA. (S)-Hydroxyhexanoyl-CoA + NAD+ <=> 3-Oxohexanoyl-CoA + NADH + H+ (R04748, EC 1.1.1.35). Catalysed by 3-hydroxyacyl-CoA dehydrogenase: H7F35_16125, H7F35_16345, H7F35_30330.
24. 3-Oxohexanoyl-CoA <=> Butanoyl-CoA + Acetyl-CoA. Acetyl-CoA + Butanoyl-CoA <=> CoA + 3-Oxohexanoyl-CoA (R01177, EC 2.3.1.16, 2.3.1.9). Catalysed by acetyl-CoA C-acetyltransferase: H7F35_07585, H7F35_08170, H7F35_14795, H7F35_16340, H7F35_22195, H7F35_23620, H7F35_25900, H7F35_28655, H7F35_30320; acetyl-CoA acyltransferase: H7F35_07585, H7F35_14795, H7F35_16340, H7F35_30320, H7F35_16135, H7F35_23725.
25. Butanoyl-CoA <=> Crotonoyl-CoA. Butanoyl-CoA + FAD <=> FADH2 + Crotonoyl-CoA (R01175, EC 1.3.8.1, 1.3.8.7, 1.3.99.-). Catalysed by butyryl-CoA dehydrogenase: H7F35_08160; acyl-CoA dehydrogenase: H7F35_08015, H7F35_13785, H7F35_28745; acyl-CoA dehydrogenase: H7F35_20245.
26. Crotonoyl-CoA <=> (S)-3-Hydroxybutanoyl-CoA. (S)-3-Hydroxybutanoyl-CoA <=> Crotonoyl-CoA + H2O (R03026, EC 4.2.1.17). Catalysed by enoyl-CoA hydratase: H7F35_07475.
27. (S)-3-Hydroxybutanoyl-CoA <=> Acetoacetyl-CoA. (S)-3-Hydroxybutanoyl-CoA + NAD+ <=> Acetoacetyl-CoA + NADH + H+ (R01975, EC 1.1.1.35). Catalysed by 3-hydroxyacyl-CoA dehydrogenase: H7F35_16125, H7F35_16345, H7F35_30330.
28. Acetoacetyl-CoA <=> Acetyl-CoA. 2 Acetyl-CoA <=> CoA + Acetoacetyl-CoA (R00238, EC 2.3.1.16, 2.3.1.9). Catalysed by acetyl-CoA C-acetyltransferase: H7F35_07585, H7F35_08170, H7F35_14795, H7F35_16340, H7F35_22195, H7F35_23620, H7F35_25900, H7F35_28655, H7F35_30320; acetyl-CoA acyltransferase: H7F35_07585, H7F35_14795, H7F35_16340, H7F35_30320, H7F35_16135, H7F35_23725.

## Further reactions
  Acetyl-CoA => Malonyl-CoA. ATP + Acetyl-CoA + HCO3- <=> ADP + Orthophosphate + Malonyl-CoA (R00742, EC 6.4.1.2). Catalysed by acetyl-CoA carboxylase, biotin carboxylase subunit: accC (H7F35_14285), accC (H7F35_16985), H7F35_30105; acetyl-CoA carboxylase carboxyl transferase subunit alpha: H7F35_01310, H7F35_33480; acetyl-CoA carboxylase carboxyl transferase subunit beta: H7F35_20095; acetyl-CoA carboxylase biotin carboxyl carrier protein: H7F35_14280, H7F35_14300, H7F35_16980, H7F35_30100; acetyl-CoA/propionyl-CoA/long-chain acyl-CoA carboxylase, biotin carboxylase, biotin carboxyl carrier protein: H7F35_10305.
  Malonyl-CoA => Malonyl-[acyl-carrier protein]. Malonyl-CoA + Acyl-carrier protein <=> CoA + Malonyl-[acyl-carrier protein] (R01626, EC 2.3.1.39). Catalysed by [acyl-carrier-protein] S-malonyltransferase: fabD (H7F35_19970).
  3-Oxostearoyl-[acp] => (3R)-3-Hydroxyoctadecanoyl-[acyl-carrier protein]. 3-Oxostearoyl-[acp] + NADPH + H+ <=> (3R)-3-Hydroxyoctadecanoyl-[acyl-carrier protein] + NADP+ (R07763, EC 1.1.1.100). Catalysed by 3-oxoacyl-[acyl-carrier protein] reductase: fabG.
  (3R)-3-Hydroxyoctadecanoyl-[acyl-carrier protein] => (2E)-Octadecenoyl-[acp]. (3R)-3-Hydroxyoctadecanoyl-[acyl-carrier protein] <=> (2E)-Octadecenoyl-[acp] + H2O (R07764, EC 2.3.1.-, 4.2.1.-). Catalysed by 3-hydroxyacyl-[acyl-carrier-protein] dehydratase: fabZ.
  (2E)-Octadecenoyl-[acp] => Octadecanoyl-[acyl-carrier protein]. (2E)-Octadecenoyl-[acp] + NADH + H+ <=> Octadecanoyl-[acyl-carrier protein] + NAD+ (R07765, EC 1.3.1.9). Catalysed by enoyl-[acyl-carrier protein] reductase I: fabI.

## Modules complete in this genome
  Fatty acid biosynthesis, elongation (M00083)
  beta-Oxidation (M00087)
